Cofactor and Prosthetic Group Metabolism in an organism or community that the file does not name
Subsystem of SRR9274663.asm1 (Gibbons-Lab/2021_microbiome_course_data), a genome-scale metabolic model of an organism or community that the file does not name. It holds 19 reactions and 22 genes.
The model file names no subsystems; reactions are grouped by the subsystem or pathway that their identifiers have in BiGG, VMH, KEGG or MetaCyc, so a group may be only a fragment of its pathway.

reaction | equation | compartment | EC | gene rule | PMID
AKP1_2: Alkaline phosphatase (Dihydroneopterin) | 2-Amino-4-hydroxy-6-(erythro-1,2,3-trihydroxypropyl)dihydropteridine triphosphate + 3 H2O => Dihydroneopterin + 2 H+ + 3 Phosphate | cytosol | - | k141_42_84 | -
AMPAH: Aminopyrimidine aminohydrolase | H2O + Thiamin => 4-Amino-5-hydroxymethyl-2-methylpyrimidine + 4-Methyl-5-(2-hydroxyethyl)-thiazole + H+ | cytosol | - | - | -
GTPCII_1: GTP cyclohydrolase II | GTP + 3 H2O => 2 5 Diamino 6 hydroxy 4 5 phosphoribosylamino pyrimidine + Formate + 2 H+ + Diphosphate | cytosol | - | k141_65_13 | -
GTPDPK_1: ATP:GTP 3'-diphosphotransferase | ATP + GTP => AMP + Guanosine 3'-diphosphate 5'-triphosphate + H+ | cytosol | 2.7.6.5 | k141_25_4 | -
NMNHYD_1: Nicotinamide ribonucleotide phosphohydrolase | H2O + NMN => Phosphate + N Ribosylnicotinamide | cytosol | - | k141_42_30 | -
PNP_1: Purine-nucleoside phosphorylase | Phosphate + N Ribosylnicotinamide <=> Nicotinamide + Alpha-D-Ribose 1-phosphate + H+ | cytosol | - | k141_131_4 | -
NP1_1: Nucleotide phosphatase | Nicotinate D-ribonucleoside + Phosphate <=> Nicotinate + Alpha-D-Ribose 1-phosphate + H+ | cytosol | - | k141_131_4 | -
PANTS_1: Pantothenate synthase | Beta-Alanine + ATP + (R)-Pantoate => AMP + (R)-Pantothenate + Diphosphate + H+ | cytosol | - | k141_49_158 | -
PNTK_1: Pantothenate kinase | ATP + (R)-Pantothenate => D-4'-Phosphopantothenate + ADP + H+ | cytosol | - | k141_33_71 | -
PPNCL2_1: Phosphopantothenate-cysteine ligase | D-4'-Phosphopantothenate + CTP + L-Cysteine => N-((R)-4-Phosphopantothenoyl)-L-cysteine + CMP + Diphosphate + H+ | cytosol | - | k141_88_23 | -
PYDXK_1: Pyridoxal kinase | ATP + Pyridoxal => ADP + Pyridoxal 5'-phosphate + H+ | cytosol | - | k141_11_3 | -
RBFSa_1: Riboflavin synthase | 4-(1-D-Ribitylamino)-5-aminouracil + 3,4-dihydroxy-2-butanone 4-phosphate => 6,7-Dimethyl-8-(1-D-ribityl)lumazine + 2 H2O + Phosphate | cytosol | - | k141_49_182 | -
SMIA1: Staphyloferrin A Mediated Iron Acquisition | Fe2+ + Staphyloferrin A <=> Iron bound extracellular staphyloferrin A | extracellular space | - | k141_56_28 | -
SMIB1: Staphyloferrin B Mediated Iron Acquisition | Fe2+ + Staphyloferrin B <=> Iron bound extracellular staphyloferrin B | extracellular space | - | k141_56_28 | -
SPODM_1: Superoxide dismutase | 2 Superoxide anion + 2 H+ => Hydrogen peroxide + O2 | cytosol | - | k141_41_192 | -
THIORDXi: Hydrogen peroxide reductase (thioredoxin) | Hydrogen peroxide + Reduced thioredoxin => 2 H2O + Oxidized thioredoxin | cytosol | 1.11.1.15, 1.11.1.16 | k141_10_85 or k141_13_39 or k141_141_83 or k141_62_48 or (k141_10_85 and k141_132_10) or (k141_10_85 and k141_141_83) or (k141_132_10 and k141_62_48) or (k141_13_39 and k141_141_83) or (k141_141_83 and k141_62_48) or (k141_141_82 and k141_141_83 and k141_62_48) | -
GCCa_1: Glycine-cleavage complex | GcvH N6-(lipoyl)lysine + Glycine + H+ => CO2 + S-Aminomethyldihydrolipoylprotein (gcvH) | cytosol | - | k141_41_116 and k141_61_127 | -
GCCb_1: Glycine cleavage complex | S-Aminomethyldihydrolipoylprotein (gcvH) + 5,6,7,8-Tetrahydrofolate => Dihydrolipolprotein (gcvH) + 5,10-Methylenetetrahydrofolate + Ammonium | cytosol | - | k141_15_28 and k141_61_127 | -
GCCc_1: Glycine-cleavage complex | Dihydrolipolprotein (gcvH) + NAD+ <=> GcvH N6-(lipoyl)lysine + H+ + NADH | cytosol | - | k141_56_25 and k141_61_127 | -